Metabolic pathways - Alloactinosynnema sp. L-07 (part 1 of 9)
KEGG pathway alo01100
Organism: Alloactinosynnema sp. L-07 (Prokaryotes > Bacteria > Actinomycetota > Alloactinosynnema)
The steps and any description are KEGG's general ones. This genome's genes are matched to them by orthology.
Class: Pathway map

beta-Oxidation (module M00087, complete in this genome):
1) Palmitoyl-CoA <=> trans-Hexadec-2-enoyl-CoA. Palmitoyl-CoA + FAD <=> trans-Hexadec-2-enoyl-CoA + FADH2 (R01279, EC 1.3.3.6, 1.3.8.7, 1.3.8.8). Catalysed by acyl-CoA oxidase: CRK58445; acyl-CoA dehydrogenase: CRK55040, CRK55952, CRK56652, CRK57988, CRK58326, CRK59615, CRK59761; long-chain-acyl-CoA dehydrogenase: CRK56537, CRK58355.
2) trans-Hexadec-2-enoyl-CoA <=> (S)-3-Hydroxyhexadecanoyl-CoA. (S)-3-Hydroxyhexadecanoyl-CoA <=> trans-Hexadec-2-enoyl-CoA + H2O (R04738, EC 4.2.1.17). Catalysed by enoyl-CoA hydratase: CRK58942, CRK60106; 3-hydroxyacyl-CoA dehydrogenase / enoyl-CoA hydratase / 3-hydroxybutyryl-CoA epimerase: CRK55962.
3) (S)-3-Hydroxyhexadecanoyl-CoA <=> 3-Oxopalmitoyl-CoA. (S)-3-Hydroxyhexadecanoyl-CoA + NAD+ <=> 3-Oxopalmitoyl-CoA + NADH + H+ (R04737, EC 1.1.1.35). Catalysed by 3-hydroxyacyl-CoA dehydrogenase / enoyl-CoA hydratase / 3-hydroxybutyryl-CoA epimerase: CRK55962.
4) 3-Oxopalmitoyl-CoA <=> Tetradecanoyl-CoA + Acetyl-CoA. Tetradecanoyl-CoA + Acetyl-CoA <=> CoA + 3-Oxopalmitoyl-CoA (R03991, EC 2.3.1.16). Catalysed by acetyl-CoA acyltransferase: CRK55865, CRK56511.
5) Tetradecanoyl-CoA <=> trans-Tetradec-2-enoyl-CoA. Tetradecanoyl-CoA + FAD <=> trans-Tetradec-2-enoyl-CoA + FADH2 (R03990, EC 1.3.3.6, 1.3.8.7, 1.3.8.8). Catalysed by acyl-CoA oxidase: CRK58445; acyl-CoA dehydrogenase: CRK55040, CRK55952, CRK56652, CRK57988, CRK58326, CRK59615, CRK59761; long-chain-acyl-CoA dehydrogenase: CRK56537, CRK58355.
6) trans-Tetradec-2-enoyl-CoA <=> (S)-3-Hydroxytetradecanoyl-CoA. (S)-3-Hydroxytetradecanoyl-CoA <=> trans-Tetradec-2-enoyl-CoA + H2O (R04740, EC 4.2.1.17). Catalysed by enoyl-CoA hydratase: CRK58942, CRK60106; 3-hydroxyacyl-CoA dehydrogenase / enoyl-CoA hydratase / 3-hydroxybutyryl-CoA epimerase: CRK55962.
7) (S)-3-Hydroxytetradecanoyl-CoA <=> 3-Oxotetradecanoyl-CoA. (S)-3-Hydroxytetradecanoyl-CoA + NAD+ <=> 3-Oxotetradecanoyl-CoA + NADH (R04739, EC 1.1.1.35). Catalysed by 3-hydroxyacyl-CoA dehydrogenase / enoyl-CoA hydratase / 3-hydroxybutyryl-CoA epimerase: CRK55962.
8) 3-Oxotetradecanoyl-CoA <=> Lauroyl-CoA + Acetyl-CoA. Lauroyl-CoA + Acetyl-CoA <=> CoA + 3-Oxotetradecanoyl-CoA (R03858, EC 2.3.1.16). Catalysed by acetyl-CoA acyltransferase: CRK55865, CRK56511.
9) Lauroyl-CoA <=> 2-trans-Dodecenoyl-CoA. Lauroyl-CoA + FAD <=> 2-trans-Dodecenoyl-CoA + FADH2 (R03857, EC 1.3.3.6, 1.3.8.7, 1.3.8.8). Catalysed by acyl-CoA oxidase: CRK58445; acyl-CoA dehydrogenase: CRK55040, CRK55952, CRK56652, CRK57988, CRK58326, CRK59615, CRK59761; long-chain-acyl-CoA dehydrogenase: CRK56537, CRK58355.
10) 2-trans-Dodecenoyl-CoA <=> (S)-3-Hydroxydodecanoyl-CoA. (S)-3-Hydroxydodecanoyl-CoA <=> 2-trans-Dodecenoyl-CoA + H2O (R04170, EC 4.2.1.17). Catalysed by enoyl-CoA hydratase: CRK58942, CRK60106; 3-hydroxyacyl-CoA dehydrogenase / enoyl-CoA hydratase / 3-hydroxybutyryl-CoA epimerase: CRK55962.
11) (S)-3-Hydroxydodecanoyl-CoA <=> 3-Oxododecanoyl-CoA. (S)-3-Hydroxydodecanoyl-CoA + NAD+ <=> 3-Oxododecanoyl-CoA + NADH + H+ (R04741, EC 1.1.1.35). Catalysed by 3-hydroxyacyl-CoA dehydrogenase / enoyl-CoA hydratase / 3-hydroxybutyryl-CoA epimerase: CRK55962.
12) 3-Oxododecanoyl-CoA <=> Decanoyl-CoA + Acetyl-CoA. Decanoyl-CoA + Acetyl-CoA <=> CoA + 3-Oxododecanoyl-CoA (R04742, EC 2.3.1.16). Catalysed by acetyl-CoA acyltransferase: CRK55865, CRK56511.
13) Decanoyl-CoA <=> trans-Dec-2-enoyl-CoA. Decanoyl-CoA + FAD <=> trans-Dec-2-enoyl-CoA + FADH2 (R04754, EC 1.3.3.6, 1.3.8.7, 1.3.8.8). Catalysed by acyl-CoA oxidase: CRK58445; acyl-CoA dehydrogenase: CRK55040, CRK55952, CRK56652, CRK57988, CRK58326, CRK59615, CRK59761; long-chain-acyl-CoA dehydrogenase: CRK56537, CRK58355.
14) trans-Dec-2-enoyl-CoA <=> (S)-Hydroxydecanoyl-CoA. (S)-Hydroxydecanoyl-CoA <=> trans-Dec-2-enoyl-CoA + H2O (R04744, EC 4.2.1.17). Catalysed by enoyl-CoA hydratase: CRK58942, CRK60106; 3-hydroxyacyl-CoA dehydrogenase / enoyl-CoA hydratase / 3-hydroxybutyryl-CoA epimerase: CRK55962.
15) (S)-Hydroxydecanoyl-CoA <=> 3-Oxodecanoyl-CoA. Reaction R04743. No gene is listed for this step.
16) 3-Oxodecanoyl-CoA <=> Octanoyl-CoA + Acetyl-CoA. Octanoyl-CoA + Acetyl-CoA <=> CoA + 3-Oxodecanoyl-CoA (R03778, EC 2.3.1.16). Catalysed by acetyl-CoA acyltransferase: CRK55865, CRK56511.
17) Octanoyl-CoA <=> trans-Oct-2-enoyl-CoA. Octanoyl-CoA + FAD <=> trans-Oct-2-enoyl-CoA + FADH2 (R03777, EC 1.3.3.6, 1.3.8.7, 1.3.8.8). Catalysed by acyl-CoA oxidase: CRK58445; acyl-CoA dehydrogenase: CRK55040, CRK55952, CRK56652, CRK57988, CRK58326, CRK59615, CRK59761; long-chain-acyl-CoA dehydrogenase: CRK56537, CRK58355.
18) trans-Oct-2-enoyl-CoA <=> (S)-3-Hydroxyoctanoyl-CoA. (S)-3-Hydroxyoctanoyl-CoA <=> trans-Oct-2-enoyl-CoA + H2O (R04746, EC 4.2.1.17). Catalysed by enoyl-CoA hydratase: CRK58942, CRK60106; 3-hydroxyacyl-CoA dehydrogenase / enoyl-CoA hydratase / 3-hydroxybutyryl-CoA epimerase: CRK55962.
19) (S)-3-Hydroxyoctanoyl-CoA <=> 3-Oxooctanoyl-CoA. (S)-3-Hydroxyoctanoyl-CoA + NAD+ <=> 3-Oxooctanoyl-CoA + NADH + H+ (R04745, EC 1.1.1.35). Catalysed by 3-hydroxyacyl-CoA dehydrogenase / enoyl-CoA hydratase / 3-hydroxybutyryl-CoA epimerase: CRK55962.
20) 3-Oxooctanoyl-CoA <=> Hexanoyl-CoA + Acetyl-CoA. Hexanoyl-CoA + Acetyl-CoA <=> CoA + 3-Oxooctanoyl-CoA (R04747, EC 2.3.1.16). Catalysed by acetyl-CoA acyltransferase: CRK55865, CRK56511.
21) Hexanoyl-CoA <=> trans-Hex-2-enoyl-CoA. Hexanoyl-CoA + FAD <=> trans-Hex-2-enoyl-CoA + FADH2 (R04751, EC 1.3.3.6, 1.3.8.7, 1.3.8.8). Catalysed by acyl-CoA oxidase: CRK58445; acyl-CoA dehydrogenase: CRK55040, CRK55952, CRK56652, CRK57988, CRK58326, CRK59615, CRK59761; long-chain-acyl-CoA dehydrogenase: CRK56537, CRK58355.
22) trans-Hex-2-enoyl-CoA <=> (S)-Hydroxyhexanoyl-CoA. (S)-Hydroxyhexanoyl-CoA <=> trans-Hex-2-enoyl-CoA + H2O (R04749, EC 4.2.1.17). Catalysed by enoyl-CoA hydratase: CRK58942, CRK60106; 3-hydroxyacyl-CoA dehydrogenase / enoyl-CoA hydratase / 3-hydroxybutyryl-CoA epimerase: CRK55962.
23) (S)-Hydroxyhexanoyl-CoA <=> 3-Oxohexanoyl-CoA. (S)-Hydroxyhexanoyl-CoA + NAD+ <=> 3-Oxohexanoyl-CoA + NADH + H+ (R04748, EC 1.1.1.35). Catalysed by 3-hydroxyacyl-CoA dehydrogenase / enoyl-CoA hydratase / 3-hydroxybutyryl-CoA epimerase: CRK55962.
24) 3-Oxohexanoyl-CoA <=> Butanoyl-CoA + Acetyl-CoA. Acetyl-CoA + Butanoyl-CoA <=> CoA + 3-Oxohexanoyl-CoA (R01177, EC 2.3.1.16, 2.3.1.9). Catalysed by acetyl-CoA C-acetyltransferase: CRK55800, CRK55961, CRK57763, CRK57771, CRK57799, CRK58469, CRK58972, CRK59578, CRK59580, CRK59587, CRK60600, CRK61563; acetyl-CoA acyltransferase: CRK55865, CRK56511.
25) Butanoyl-CoA <=> Crotonoyl-CoA. Butanoyl-CoA + FAD <=> FADH2 + Crotonoyl-CoA (R01175, EC 1.3.3.6, 1.3.8.7). Catalysed by acyl-CoA oxidase: CRK58445; acyl-CoA dehydrogenase: CRK55040, CRK55952, CRK56652, CRK57988, CRK58326, CRK59615, CRK59761.
26) Crotonoyl-CoA <=> (S)-3-Hydroxybutanoyl-CoA. (S)-3-Hydroxybutanoyl-CoA <=> Crotonoyl-CoA + H2O (R03026, EC 4.2.1.17). Catalysed by enoyl-CoA hydratase: CRK58942, CRK60106; 3-hydroxyacyl-CoA dehydrogenase / enoyl-CoA hydratase / 3-hydroxybutyryl-CoA epimerase: CRK55962.
27) (S)-3-Hydroxybutanoyl-CoA <=> Acetoacetyl-CoA. (S)-3-Hydroxybutanoyl-CoA + NAD+ <=> Acetoacetyl-CoA + NADH + H+ (R01975, EC 1.1.1.35). Catalysed by 3-hydroxyacyl-CoA dehydrogenase / enoyl-CoA hydratase / 3-hydroxybutyryl-CoA epimerase: CRK55962.
28) Acetoacetyl-CoA <=> Acetyl-CoA. 2 Acetyl-CoA <=> CoA + Acetoacetyl-CoA (R00238, EC 2.3.1.16, 2.3.1.9). Catalysed by acetyl-CoA C-acetyltransferase: CRK55800, CRK55961, CRK57763, CRK57771, CRK57799, CRK58469, CRK58972, CRK59578, CRK59580, CRK59587, CRK60600, CRK61563; acetyl-CoA acyltransferase: CRK55865, CRK56511.

Citrate cycle (TCA cycle, Krebs cycle) (module M00009, complete in this genome):
1) Acetyl-CoA + Oxaloacetate <=> Citrate. Citrate + CoA <=> Acetyl-CoA + H2O + Oxaloacetate (R00351, EC 2.3.3.1). Catalysed by citrate synthase: CRK61337, CRK61345.
2) Citrate <=> Isocitrate. Citrate <=> cis-Aconitate + H2O (R01325, EC 4.2.1.3). Catalysed by aconitate hydratase: CRK56194. Then: Isocitrate <=> cis-Aconitate + H2O (R01900, EC 4.2.1.3). Catalysed by aconitate hydratase: CRK56194. Alternatively: Citrate <=> Isocitrate (R01324, EC 4.2.1.3). Catalysed by aconitate hydratase: CRK56194.
3) Isocitrate <=> 2-Oxoglutarate. Isocitrate + NADP+ <=> Oxalosuccinate + NADPH + H+ (R01899, EC 1.1.1.42). Catalysed by isocitrate dehydrogenase: CRK59878. Then: Oxalosuccinate <=> 2-Oxoglutarate + CO2 (R00268, EC 1.1.1.42). Catalysed by isocitrate dehydrogenase: CRK59878. Alternatively: Isocitrate + NADP+ <=> 2-Oxoglutarate + CO2 + NADPH + H+ (R00267, EC 1.1.1.42). Catalysed by isocitrate dehydrogenase: CRK59878.
4) 2-Oxoglutarate + Enzyme N6-(lipoyl)lysine => [Dihydrolipoyllysine-residue succinyltransferase] S-succinyldihydrolipoyllysine. 2-Oxoglutarate + Thiamin diphosphate <=> 3-Carboxy-1-hydroxypropyl-ThPP + CO2 (R00621, EC 1.2.4.2). Catalysed by multifunctional 2-oxoglutarate metabolism enzyme: CRK59650. Then: 3-Carboxy-1-hydroxypropyl-ThPP + Enzyme N6-(lipoyl)lysine <=> [Dihydrolipoyllysine-residue succinyltransferase] S-succinyldihydrolipoyllysine + Thiamin diphosphate (R03316, EC 1.2.4.2). Catalysed by multifunctional 2-oxoglutarate metabolism enzyme: CRK59650. Alternatively: 2-Oxoglutarate + Enzyme N6-(lipoyl)lysine <=> [Dihydrolipoyllysine-residue succinyltransferase] S-succinyldihydrolipoyllysine + CO2 (R01700, EC 1.2.4.2). Catalysed by multifunctional 2-oxoglutarate metabolism enzyme: CRK59650.
5) [Dihydrolipoyllysine-residue succinyltransferase] S-succinyldihydrolipoyllysine => Succinyl-CoA + Enzyme N6-(dihydrolipoyl)lysine. Succinyl-CoA + Enzyme N6-(dihydrolipoyl)lysine <=> CoA + [Dihydrolipoyllysine-residue succinyltransferase] S-succinyldihydrolipoyllysine (R02570, EC 2.3.1.61). Catalysed by multifunctional 2-oxoglutarate metabolism enzyme: CRK59650.
6) Enzyme N6-(dihydrolipoyl)lysine <=> Enzyme N6-(lipoyl)lysine. Enzyme N6-(dihydrolipoyl)lysine + NAD+ <=> Enzyme N6-(lipoyl)lysine + NADH + H+ (R07618, EC 1.8.1.4). Catalysed by dihydrolipoyl dehydrogenase: CRK55660, CRK58309.
- Alternative to steps 4-5: 2-Oxoglutarate <=> Succinyl-CoA. 2 Reduced ferredoxin + Succinyl-CoA + CO2 + 2 H+ <=> 2 Oxidized ferredoxin + 2-Oxoglutarate + CoA (R01197, EC 1.2.7.11, 1.2.7.3). Catalysed by 2-oxoglutarate/2-oxoacid ferredoxin oxidoreductase subunit alpha: CRK60108; 2-oxoglutarate/2-oxoacid ferredoxin oxidoreductase subunit beta: CRK60109.
7) Succinyl-CoA <=> Succinate. ATP + Succinate + CoA <=> ADP + Orthophosphate + Succinyl-CoA (R00405, EC 6.2.1.5). Catalysed by succinyl-CoA synthetase alpha subunit: CRK59907; succinyl-CoA synthetase beta subunit: CRK59908.
8) Succinate <=> Fumarate. Quinone + Succinate <=> Hydroquinone + Fumarate (R02164, EC 1.3.5.1). Catalysed by succinate dehydrogenase flavoprotein subunit: CRK55749, CRK59864; succinate dehydrogenase iron-sulfur subunit: CRK55750, CRK59865; succinate dehydrogenase cytochrome b subunit: CRK59862; succinate dehydrogenase membrane anchor subunit: CRK59863.
9) Fumarate <=> (S)-Malate. (S)-Malate <=> Fumarate + H2O (R01082, EC 4.2.1.2). Catalysed by fumarate hydratase, class I: CRK55806; fumarate hydratase, class II: CRK61612.
10) (S)-Malate <=> Oxaloacetate. (S)-Malate + NAD+ <=> Oxaloacetate + NADH + H+ (R00342, EC 1.1.1.37). Catalysed by malate dehydrogenase: CRK59891.

Pentose phosphate pathway (Pentose phosphate cycle) (module M00004, complete in this genome):
1) beta-D-Glucose 6-phosphate <=> D-Glucono-1,5-lactone 6-phosphate. beta-D-Glucose 6-phosphate + NADP+ <=> D-Glucono-1,5-lactone 6-phosphate + NADPH + H+ (R02736, EC 1.1.1.363, 1.1.1.49). Catalysed by glucose-6-phosphate 1-dehydrogenase: CRK56330, CRK57374. Alternatively: beta-D-Glucose 6-phosphate + NAD+ <=> D-Glucono-1,5-lactone 6-phosphate + NADH + H+ (R10907, EC 1.1.1.363). Catalysed by glucose-6-phosphate 1-dehydrogenase: CRK56330, CRK57374.
2) D-Glucono-1,5-lactone 6-phosphate <=> 6-Phospho-D-gluconate. D-Glucono-1,5-lactone 6-phosphate + H2O <=> 6-Phospho-D-gluconate (R02035, EC 3.1.1.31). Catalysed by 6-phosphogluconolactonase: CRK56328.
3) 6-Phospho-D-gluconate <=> D-Ribulose 5-phosphate. 6-Phospho-D-gluconate + NADP+ <=> D-Ribulose 5-phosphate + CO2 + NADPH + H+ (R01528, EC 1.1.1.44). Catalysed by 6-phosphogluconate dehydrogenase: CRK60716. Alternatively: 6-Phospho-D-gluconate + NAD+ <=> D-Ribulose 5-phosphate + CO2 + NADH + H+ (R10221, EC 1.1.1.343). Catalysed by 6-phosphogluconate dehydrogenase: CRK60716.
4) D-Ribulose 5-phosphate <=> D-Xylulose 5-phosphate (R01529, EC 5.1.3.1). Catalysed by ribulose-phosphate 3-epimerase: CRK55225, CRK56300.
5) From the product of step 3: D-Ribulose 5-phosphate <=> D-Ribose 5-phosphate. D-Ribose 5-phosphate <=> D-Ribulose 5-phosphate (R01056, EC 5.3.1.6). Catalysed by ribose 5-phosphate isomerase B: CRK55377.
6) D-Ribose 5-phosphate + D-Xylulose 5-phosphate <=> Sedoheptulose 7-phosphate + D-Glyceraldehyde 3-phosphate. Sedoheptulose 7-phosphate + D-Glyceraldehyde 3-phosphate <=> D-Ribose 5-phosphate + D-Xylulose 5-phosphate (R01641, EC 2.2.1.1). Catalysed by transketolase: CRK56333, CRK58827, CRK58828.
7) Sedoheptulose 7-phosphate + D-Glyceraldehyde 3-phosphate <=> D-Erythrose 4-phosphate + D-Fructose 6-phosphate (R08575, EC 2.2.1.2). Catalysed by transaldolase: CRK56332.
8) D-Erythrose 4-phosphate + D-Xylulose 5-phosphate <=> D-Fructose 6-phosphate + D-Glyceraldehyde 3-phosphate. D-Fructose 6-phosphate + D-Glyceraldehyde 3-phosphate <=> D-Erythrose 4-phosphate + D-Xylulose 5-phosphate (R01067, EC 2.2.1.1). Catalysed by transketolase: CRK56333, CRK58827, CRK58828.
9) D-Fructose 6-phosphate <=> alpha-D-Glucose 6-phosphate. alpha-D-Glucose 6-phosphate <=> D-Fructose 6-phosphate (R13199, EC 5.3.1.9). Catalysed by glucose-6-phosphate isomerase: CRK56331; glucose/mannose-6-phosphate isomerase: CRK56709.
10) alpha-D-Glucose 6-phosphate <=> beta-D-Glucose 6-phosphate (R02739, EC 5.3.1.9). Catalysed by glucose-6-phosphate isomerase: CRK56331; glucose/mannose-6-phosphate isomerase: CRK56709.

Valine/isoleucine biosynthesis, pyruvate => valine / 2-oxobutanoate => isoleucine (module M00019, complete in this genome):
1) Pyruvate <=> (S)-2-Acetolactate. (S)-2-Acetolactate + CO2 <=> 2 Pyruvate (R00226, EC 2.2.1.6). Catalysed by acetolactate synthase I/II/III large subunit: CRK55611, CRK58886; acetolactate synthase I/III small subunit: CRK58885.
2) (S)-2-Acetolactate <=> 3-Hydroxy-3-methyl-2-oxobutanoic acid (R05071, EC 1.1.1.86). Catalysed by ketol-acid reductoisomerase: CRK58884.
3) 3-Hydroxy-3-methyl-2-oxobutanoic acid => (R)-2,3-Dihydroxy-3-methylbutanoate. (R)-2,3-Dihydroxy-3-methylbutanoate + NADP+ <=> 3-Hydroxy-3-methyl-2-oxobutanoic acid + NADPH + H+ (R04440, EC 1.1.1.86). Catalysed by ketol-acid reductoisomerase: CRK58884.
- Alternative to steps 2-3: (S)-2-Acetolactate => (R)-2,3-Dihydroxy-3-methylbutanoate. (R)-2,3-Dihydroxy-3-methylbutanoate + NADP+ <=> (S)-2-Acetolactate + NADPH + H+ (R04439, EC 1.1.1.86). Catalysed by ketol-acid reductoisomerase: CRK58884.
4) (R)-2,3-Dihydroxy-3-methylbutanoate <=> 3-Methyl-2-oxobutanoic acid. (R)-2,3-Dihydroxy-3-methylbutanoate <=> 3-Methyl-2-oxobutanoic acid + H2O (R04441, EC 4.2.1.9). Catalysed by dihydroxy-acid dehydratase: CRK58888.
5) 3-Methyl-2-oxobutanoic acid <=> L-Valine. L-Valine + 2-Oxoglutarate <=> 3-Methyl-2-oxobutanoic acid + L-Glutamate (R01214, EC 2.6.1.42). Catalysed by branched-chain amino acid aminotransferase: CRK55664, CRK56749, CRK57281.
6) New starting compound: 2-Oxobutanoate <=> (S)-2-Aceto-2-hydroxybutanoate. Pyruvate + 2-Oxobutanoate <=> (S)-2-Aceto-2-hydroxybutanoate + CO2 (R08648, EC 2.2.1.6). Catalysed by acetolactate synthase I/II/III large subunit: CRK55611, CRK58886; acetolactate synthase I/III small subunit: CRK58885.
7) (S)-2-Aceto-2-hydroxybutanoate <=> (R)-3-Hydroxy-3-methyl-2-oxopentanoate (R05069, EC 1.1.1.86). Catalysed by ketol-acid reductoisomerase: CRK58884.
8) (R)-3-Hydroxy-3-methyl-2-oxopentanoate => (R)-2,3-Dihydroxy-3-methylpentanoate. (R)-2,3-Dihydroxy-3-methylpentanoate + NADP+ <=> (R)-3-Hydroxy-3-methyl-2-oxopentanoate + NADPH + H+ (R05068, EC 1.1.1.86). Catalysed by ketol-acid reductoisomerase: CRK58884.
9) (R)-2,3-Dihydroxy-3-methylpentanoate <=> (S)-3-Methyl-2-oxopentanoic acid. (R)-2,3-Dihydroxy-3-methylpentanoate <=> (S)-3-Methyl-2-oxopentanoic acid + H2O (R05070, EC 4.2.1.9). Catalysed by dihydroxy-acid dehydratase: CRK58888.
10) (S)-3-Methyl-2-oxopentanoic acid <=> L-Isoleucine. L-Isoleucine + 2-Oxoglutarate <=> (S)-3-Methyl-2-oxopentanoic acid + L-Glutamate (R02199, EC 2.6.1.42). Catalysed by branched-chain amino acid aminotransferase: CRK55664, CRK56749, CRK57281.

De novo purine biosynthesis, PRPP + glutamine => IMP (module M00048, complete in this genome):
1) 5-Phospho-alpha-D-ribose 1-diphosphate + L-Glutamine <=> 5-Phosphoribosylamine. 5-Phosphoribosylamine + Diphosphate + L-Glutamate <=> L-Glutamine + 5-Phospho-alpha-D-ribose 1-diphosphate + H2O (R01072, EC 2.4.2.14). Catalysed by amidophosphoribosyltransferase: CRK60431.
2) 5-Phosphoribosylamine <=> 5'-Phosphoribosylglycinamide. ATP + 5-Phosphoribosylamine + Glycine <=> ADP + Orthophosphate + 5'-Phosphoribosylglycinamide (R04144, EC 6.3.4.13). Catalysed by phosphoribosylamine---glycine ligase: CRK60471.
3) 5'-Phosphoribosylglycinamide <=> 5'-Phosphoribosyl-N-formylglycinamide. 10-Formyltetrahydrofolate + 5'-Phosphoribosylglycinamide <=> Tetrahydrofolate + 5'-Phosphoribosyl-N-formylglycinamide (R04325, EC 2.1.2.2). Catalysed by phosphoribosylglycinamide formyltransferase 1: CRK59904.
4) 5'-Phosphoribosyl-N-formylglycinamide <=> 2-(Formamido)-N1-(5'-phosphoribosyl)acetamidine. ATP + 5'-Phosphoribosyl-N-formylglycinamide + L-Glutamine + H2O <=> ADP + Orthophosphate + 2-(Formamido)-N1-(5'-phosphoribosyl)acetamidine + L-Glutamate (R04463, EC 6.3.5.3). Catalysed by phosphoribosylformylglycinamidine synthase subunit PurS: CRK60447; phosphoribosylformylglycinamidine synthase subunit PurQ / glutaminase: CRK60446; phosphoribosylformylglycinamidine synthase subunit PurL: CRK60445.
5) 2-(Formamido)-N1-(5'-phosphoribosyl)acetamidine <=> Aminoimidazole ribotide. ATP + 2-(Formamido)-N1-(5'-phosphoribosyl)acetamidine <=> ADP + Orthophosphate + Aminoimidazole ribotide (R04208, EC 6.3.3.1). Catalysed by phosphoribosylformylglycinamidine cyclo-ligase: CRK60430.
6) Aminoimidazole ribotide <=> 5-Carboxyamino-1-(5-phospho-D-ribosyl)imidazole. ATP + Aminoimidazole ribotide + HCO3- <=> ADP + Orthophosphate + 5-Carboxyamino-1-(5-phospho-D-ribosyl)imidazole (R07404, EC 6.3.4.18). Catalysed by 5-(carboxyamino)imidazole ribonucleotide synthase: CRK59763.
7) 5-Carboxyamino-1-(5-phospho-D-ribosyl)imidazole <=> 1-(5-Phospho-D-ribosyl)-5-amino-4-imidazolecarboxylate (R07405, EC 5.4.99.18). Catalysed by 5-(carboxyamino)imidazole ribonucleotide mutase: CRK59762.
8) 1-(5-Phospho-D-ribosyl)-5-amino-4-imidazolecarboxylate <=> 1-(5'-Phosphoribosyl)-5-amino-4-(N-succinocarboxamide)-imidazole. ATP + 1-(5-Phospho-D-ribosyl)-5-amino-4-imidazolecarboxylate + L-Aspartate <=> ADP + Orthophosphate + 1-(5'-Phosphoribosyl)-5-amino-4-(N-succinocarboxamide)-imidazole (R04591, EC 6.3.2.6). Catalysed by phosphoribosylaminoimidazole-succinocarboxamide synthase: CRK60453.
9) 1-(5'-Phosphoribosyl)-5-amino-4-(N-succinocarboxamide)-imidazole <=> 1-(5'-Phosphoribosyl)-5-amino-4-imidazolecarboxamide. 1-(5'-Phosphoribosyl)-5-amino-4-(N-succinocarboxamide)-imidazole <=> Fumarate + 1-(5'-Phosphoribosyl)-5-amino-4-imidazolecarboxamide (R04559, EC 4.3.2.2). Catalysed by adenylosuccinate lyase: CRK60456.
10) 1-(5'-Phosphoribosyl)-5-amino-4-imidazolecarboxamide <=> 1-(5'-Phosphoribosyl)-5-formamido-4-imidazolecarboxamide. 10-Formyltetrahydrofolate + 1-(5'-Phosphoribosyl)-5-amino-4-imidazolecarboxamide <=> Tetrahydrofolate + 1-(5'-Phosphoribosyl)-5-formamido-4-imidazolecarboxamide (R04560, EC 2.1.2.3). Catalysed by phosphoribosylaminoimidazolecarboxamide formyltransferase / IMP cyclohydrolase: CRK59903.
11) 1-(5'-Phosphoribosyl)-5-formamido-4-imidazolecarboxamide <=> IMP. IMP + H2O <=> 1-(5'-Phosphoribosyl)-5-formamido-4-imidazolecarboxamide (R01127, EC 3.5.4.10). Catalysed by phosphoribosylaminoimidazolecarboxamide formyltransferase / IMP cyclohydrolase: CRK59903.

Glycolysis (Embden-Meyerhof pathway), glucose => pyruvate (module M00001, complete in this genome):
1) alpha-D-Glucose <=> alpha-D-Glucose 6-phosphate. ATP + alpha-D-Glucose <=> ADP + alpha-D-Glucose 6-phosphate (R01786, EC 2.7.1.2). Catalysed by glucokinase: CRK55711, CRK56637, CRK57379, CRK60605. Alternatively: Polyphosphate + alpha-D-Glucose <=> Polyphosphate + alpha-D-Glucose 6-phosphate (R02189, EC 2.7.1.63). Catalysed by polyphosphate glucokinase: CRK55831.
2) alpha-D-Glucose 6-phosphate <=> D-Fructose 6-phosphate. Reaction R13199 (CRK56331, CRK56709), as in step 9 of module M00004.
3) D-Fructose 6-phosphate <=> D-Fructose 1,6-bisphosphate. ATP + D-Fructose 6-phosphate <=> ADP + D-Fructose 1,6-bisphosphate (R00756, EC 2.7.1.11). Catalysed by ATP-dependent phosphofructokinase / diphosphate-dependent phosphofructokinase: CRK55716.
4) D-Fructose 1,6-bisphosphate <=> Glycerone phosphate + D-Glyceraldehyde 3-phosphate (R01068, EC 4.1.2.13). Catalysed by fructose-bisphosphate aldolase, class II: CRK57381, CRK60485.
5) Glycerone phosphate <=> D-Glyceraldehyde 3-phosphate. D-Glyceraldehyde 3-phosphate <=> Glycerone phosphate (R01015, EC 5.3.1.1). Catalysed by triosephosphate isomerase (TIM): CRK56321.
6) D-Glyceraldehyde 3-phosphate <=> 3-Phospho-D-glyceroyl phosphate. D-Glyceraldehyde 3-phosphate + Orthophosphate + NAD+ <=> 3-Phospho-D-glyceroyl phosphate + NADH + H+ (R01061, EC 1.2.1.12). Catalysed by glyceraldehyde 3-phosphate dehydrogenase (phosphorylating): CRK56319.
7) 3-Phospho-D-glyceroyl phosphate <=> 3-Phospho-D-glycerate. ATP + 3-Phospho-D-glycerate <=> ADP + 3-Phospho-D-glyceroyl phosphate (R01512, EC 2.7.2.3). Catalysed by phosphoglycerate kinase: CRK56320.
8) 3-Phospho-D-glycerate <=> 2-Phospho-D-glycerate. 2-Phospho-D-glycerate <=> 3-Phospho-D-glycerate (R01518, EC 5.4.2.11). Catalysed by 2,3-bisphosphoglycerate-dependent phosphoglycerate mutase: CRK60228; 2,3-bisphosphoglycerate-dependent phosphoglycerate mutase: CRK59523.
9) 2-Phospho-D-glycerate <=> Phosphoenolpyruvate. 2-Phospho-D-glycerate <=> Phosphoenolpyruvate + H2O (R00658, EC 4.2.1.11). Catalysed by enolase 1/2/3: CRK61524.
10) Phosphoenolpyruvate <=> Pyruvate. ATP + Pyruvate <=> ADP + Phosphoenolpyruvate (R00200, EC 2.7.1.40). Catalysed by pyruvate kinase: CRK58784.

Catechol meta-cleavage, catechol => acetyl-CoA / 4-methylcatechol => propanoyl-CoA (module M00569, complete in this genome):
1) Catechol <=> 2-Hydroxymuconate semialdehyde. Catechol + Oxygen <=> 2-Hydroxymuconate semialdehyde (R00816, EC 1.13.11.2). Catalysed by catechol 2,3-dioxygenase: CRK56582, CRK56583.
2) 2-Hydroxymuconate semialdehyde <=> 2-Hydroxymuconate. 2-Hydroxymuconate semialdehyde + NAD+ + H2O <=> 2-Hydroxymuconate + NADH + H+ (R02762, EC 1.2.1.85). Catalysed by aminomuconate-semialdehyde/2-hydroxymuconate-6-semialdehyde dehydrogenase: CRK56596.
3) 2-Hydroxymuconate <=> gamma-Oxalocrotonate (R03966, EC 5.3.2.6). Catalysed by 4-oxalocrotonate tautomerase: CRK56595, CRK58487, CRK60063.
4) gamma-Oxalocrotonate <=> 2-Hydroxy-2,4-pentadienoate. gamma-Oxalocrotonate <=> 2-Hydroxy-2,4-pentadienoate + CO2 (R02602, EC 4.1.1.77). Catalysed by 2-oxo-3-hexenedioate decarboxylase: CRK56594.
5) 2-Hydroxy-2,4-pentadienoate <=> 4-Hydroxy-2-oxopentanoate. 2-Hydroxy-2,4-pentadienoate + H2O <=> 4-Hydroxy-2-oxopentanoate (R02601, EC 4.2.1.80). Catalysed by 2-keto-4-pentenoate hydratase: CRK56591, CRK57816, CRK59601.
6) 4-Hydroxy-2-oxopentanoate <=> Pyruvate + Acetaldehyde. Acetaldehyde + Pyruvate <=> 4-Hydroxy-2-oxopentanoate (R00750, EC 4.1.3.39). Catalysed by 4-hydroxy 2-oxovalerate aldolase: CRK56593, CRK57279, CRK57814, CRK59599.
7) Acetaldehyde <=> Acetyl-CoA. Acetaldehyde + CoA + NAD+ <=> Acetyl-CoA + NADH + H+ (R00228, EC 1.2.1.10). Catalysed by acetaldehyde dehydrogenase: CRK56592, CRK57815, CRK59600.
8) New starting compound: 4-Methylcatechol <=> 2-Hydroxy-5-methyl-cis,cis-muconic semialdehyde. 4-Methylcatechol + Oxygen <=> 2-Hydroxy-5-methyl-cis,cis-muconic semialdehyde (R05295, EC 1.13.11.2). Catalysed by catechol 2,3-dioxygenase: CRK56582, CRK56583.
9) 2-Hydroxy-5-methyl-cis,cis-muconic semialdehyde <=> 2-Hydroxy-5-methyl-cis,cis-muconate. 2-Hydroxy-5-methyl-cis,cis-muconic semialdehyde + NAD+ + H2O <=> 2-Hydroxy-5-methyl-cis,cis-muconate + NADH + H+ (R05353, EC 1.2.1.85). Catalysed by aminomuconate-semialdehyde/2-hydroxymuconate-6-semialdehyde dehydrogenase: CRK56596.
10) 2-Hydroxy-5-methyl-cis,cis-muconate <=> 2-Oxo-5-methyl-cis-muconate (R05389, EC 5.3.2.6). Catalysed by 4-oxalocrotonate tautomerase: CRK56595, CRK58487, CRK60063.
11) 2-Oxo-5-methyl-cis-muconate <=> 2-Hydroxy-cis-hex-2,4-dienoate. 2-Oxo-5-methyl-cis-muconate <=> 2-Hydroxy-cis-hex-2,4-dienoate + CO2 (R05374, EC 4.1.1.77). Catalysed by 2-oxo-3-hexenedioate decarboxylase: CRK56594.
12) 2-Hydroxy-cis-hex-2,4-dienoate <=> 4-Hydroxy-2-oxohexanoic acid. Reaction R05864. No gene is listed for this step.
13) 4-Hydroxy-2-oxohexanoic acid <=> Pyruvate + Propanal. Reaction R05298. No gene is listed for this step.
14) Propanal <=> Propanoyl-CoA. Reaction R09097. No gene is listed for this step.

Histidine biosynthesis, PRPP => histidine (module M00026, complete in this genome):
1) 5-Phospho-alpha-D-ribose 1-diphosphate <=> 1-(5-Phospho-D-ribosyl)-ATP. 1-(5-Phospho-D-ribosyl)-ATP + Diphosphate <=> ATP + 5-Phospho-alpha-D-ribose 1-diphosphate (R01071, EC 2.4.2.17). Catalysed by ATP phosphoribosyltransferase: CRK56411.
2) 1-(5-Phospho-D-ribosyl)-ATP <=> Phosphoribosyl-AMP. 1-(5-Phospho-D-ribosyl)-ATP + H2O <=> Phosphoribosyl-AMP + Diphosphate (R04035, EC 3.6.1.31). Catalysed by phosphoribosyl-ATP pyrophosphohydrolase: CRK56410.
3) Phosphoribosyl-AMP <=> 5-(5-Phospho-D-ribosylaminoformimino)-1-(5-phosphoribosyl)-imidazole-4-carboxamide. Phosphoribosyl-AMP + H2O <=> 5-(5-Phospho-D-ribosylaminoformimino)-1-(5-phosphoribosyl)-imidazole-4-carboxamide (R04037, EC 3.5.4.19). Catalysed by phosphoribosyl-AMP cyclohydrolase: CRK58804.
4) 5-(5-Phospho-D-ribosylaminoformimino)-1-(5-phosphoribosyl)-imidazole-4-carboxamide <=> N-(5'-Phospho-D-1'-ribulosylformimino)-5-amino-1-(5''-phospho-D-ribosyl)-4-imidazolecarboxamide (R04640, EC 5.3.1.16). Catalysed by phosphoribosyl isomerase A: CRK58823.
5) N-(5'-Phospho-D-1'-ribulosylformimino)-5-amino-1-(5''-phospho-D-ribosyl)-4-imidazolecarboxamide <=> D-erythro-1-(Imidazol-4-yl)glycerol 3-phosphate. N-(5'-Phospho-D-1'-ribulosylformimino)-5-amino-1-(5''-phospho-D-ribosyl)-4-imidazolecarboxamide + L-Glutamine <=> D-erythro-1-(Imidazol-4-yl)glycerol 3-phosphate + 1-(5'-Phosphoribosyl)-5-amino-4-imidazolecarboxamide + L-Glutamate (R04558, EC 4.3.2.10). Catalysed by imidazole glycerol-phosphate synthase subunit HisF: CRK58806; imidazole glycerol-phosphate synthase subunit HisH: CRK58825.
6) D-erythro-1-(Imidazol-4-yl)glycerol 3-phosphate <=> 3-(Imidazol-4-yl)-2-oxopropyl phosphate. D-erythro-1-(Imidazol-4-yl)glycerol 3-phosphate <=> 3-(Imidazol-4-yl)-2-oxopropyl phosphate + H2O (R03457, EC 4.2.1.19). Catalysed by imidazoleglycerol-phosphate dehydratase: CRK58834.
7) 3-(Imidazol-4-yl)-2-oxopropyl phosphate <=> L-Histidinol phosphate. L-Histidinol phosphate + 2-Oxoglutarate <=> 3-(Imidazol-4-yl)-2-oxopropyl phosphate + L-Glutamate (R03243, EC 2.6.1.9). Catalysed by histidinol-phosphate aminotransferase: CRK58835, CRK60941, CRK61828.
8) L-Histidinol phosphate <=> L-Histidinol. L-Histidinol phosphate + H2O <=> L-Histidinol + Orthophosphate (R03013, EC 3.1.3.15). Catalysed by histidinol-phosphatase: CRK59770.
9) L-Histidinol <=> L-Histidinal. L-Histidinol + NAD+ <=> L-Histidinal + NADH + H+ (R03012, EC 1.1.1.23). Catalysed by histidinol dehydrogenase: CRK58836.
10) L-Histidinal <=> L-Histidine. L-Histidinal + H2O + NAD+ <=> L-Histidine + NADH + H+ (R01163, EC 1.1.1.23). Catalysed by histidinol dehydrogenase: CRK58836.

Lysine biosynthesis, succinyl-DAP pathway, aspartate => lysine (module M00016, complete in this genome):
1) L-Aspartate <=> 4-Phospho-L-aspartate. ATP + L-Aspartate <=> ADP + 4-Phospho-L-aspartate (R00480, EC 2.7.2.4). Catalysed by aspartate kinase: CRK61015.
2) 4-Phospho-L-aspartate <=> L-Aspartate 4-semialdehyde. L-Aspartate 4-semialdehyde + Orthophosphate + NADP+ <=> 4-Phospho-L-aspartate + NADPH + H+ (R02291, EC 1.2.1.11). Catalysed by aspartate-semialdehyde dehydrogenase: CRK61016.
3) L-Aspartate 4-semialdehyde <=> (2S,4S)-4-Hydroxy-2,3,4,5-tetrahydrodipicolinate. L-Aspartate 4-semialdehyde + Pyruvate <=> (2S,4S)-4-Hydroxy-2,3,4,5-tetrahydrodipicolinate + H2O (R10147, EC 4.3.3.7). Catalysed by 4-hydroxy-tetrahydrodipicolinate synthase: CRK56636, CRK57350, CRK57837, CRK58489.
